Peptide metabolism in Geobacillus vulcani PSS1
Subsystem of AGORA 1.03 Geobacillus vulcani PSS1, a genome-scale metabolic model of Geobacillus vulcani PSS1. It holds 18 reactions and 4 genes.

reaction | equation | compartment | EC | gene rule | PMID
Hydrolysis of L-alanyl-L-aspartate | L-alanyl-L-aspartate + H2O <=> L-alanine + L-aspartate(1-) | cytosol | - | (g.241237.CDS.457 or g.241237.CDS.2152) or g.241237.CDS.1262 or g.241237.CDS.2546 | -
Hydrolysis of L-alanyl-L-glutamine | L-alanyl-L-glutamine + H2O <=> L-alanine + L-glutamine | cytosol | - | (g.241237.CDS.2152 or g.241237.CDS.457) or g.241237.CDS.1262 or g.241237.CDS.2546 | -
Hydrolysis of L-alanyl-L-glutamate | L-alanyl-L-glutamate + H2O <=> L-alanine + L-glutamate(1-) | cytosol | - | (g.241237.CDS.457 or g.241237.CDS.2152) or g.241237.CDS.1262 or g.241237.CDS.2546 | -
Hydrolysis of L-alanylglycine | L-alanylglycine + H2O <=> L-alanine + Glycine | cytosol | - | (g.241237.CDS.2152 or g.241237.CDS.457) or g.241237.CDS.1262 or g.241237.CDS.2546 | -
Hydrolysis of L-alanyl-L-histidine | L-alanyl-L-histidine + H2O <=> L-alanine + L-histidine | cytosol | - | (g.241237.CDS.2152 or g.241237.CDS.457) or g.241237.CDS.1262 or g.241237.CDS.2546 | -
Hydrolysis of L-alanyl-L-leucine | L-alanyl-L-leucine + H2O <=> L-alanine + L-leucine | cytosol | - | (g.241237.CDS.457 or g.241237.CDS.2152) or g.241237.CDS.1262 or g.241237.CDS.2546 | -
Hydrolysis of L-alanyl-L-threonine | L-alanyl-L-threonine + H2O <=> L-alanine + L-threonine | cytosol | - | (g.241237.CDS.457 or g.241237.CDS.2152) or g.241237.CDS.1262 or g.241237.CDS.2546 | -
Hydrolysis of L-methionyl-L-alanine | H2O + L-methionyl-L-alanine <=> L-alanine + L-methionine | cytosol | - | (g.241237.CDS.2152 or g.241237.CDS.457) or g.241237.CDS.1262 or g.241237.CDS.2546 | -
Hydrolysis of Glycyl-L-methionine | Glycyl-L-methionine + H2O <=> Glycine + L-methionine | cytosol | - | (g.241237.CDS.457 or g.241237.CDS.2152) or g.241237.CDS.1262 or g.241237.CDS.2546 | -
Hydrolysis of Glycyl-L-asparagine | Glycyl-L-asparagine + H2O <=> L-asparagine + Glycine | cytosol | - | (g.241237.CDS.457 or g.241237.CDS.2152) or g.241237.CDS.1262 or g.241237.CDS.2546 | -
Hydrolysis of Glycyl-L-aspartate | Glycyl-L-aspartate + H2O <=> L-aspartate(1-) + Glycine | cytosol | - | (g.241237.CDS.457 or g.241237.CDS.2152) or g.241237.CDS.1262 or g.241237.CDS.2546 | -
Hydrolysis of Glycyl-L-glutamine | Glycyl-L-glutamine + H2O <=> L-glutamine + Glycine | cytosol | - | (g.241237.CDS.2152 or g.241237.CDS.457) or g.241237.CDS.1262 or g.241237.CDS.2546 | -
Hydrolysis of Glycyl-L-glutamate | Glycyl-L-glutamate + H2O <=> L-glutamate(1-) + Glycine | cytosol | - | (g.241237.CDS.2152 or g.241237.CDS.457) or g.241237.CDS.1262 or g.241237.CDS.2546 | -
Hydrolysis of Glycylleucine | Glycylleucine + H2O <=> Glycine + L-leucine | cytosol | 3.4.11.2 | (g.241237.CDS.457 or g.241237.CDS.2152) or g.241237.CDS.1262 or g.241237.CDS.2546 | -
Hydrolysis of Glycylphenylalanine | Glycylphenylalanine + H2O <=> Glycine + L-phenylalanine | cytosol | 3.4.11.2, 3.4.13 | (g.241237.CDS.457 or g.241237.CDS.2152) or g.241237.CDS.1262 or g.241237.CDS.2546 | -
Hydrolysis of Prolylglycine | Glycylproline + H2O <=> Glycine + L-proline | cytosol | 3.4.13.18 | (g.241237.CDS.2152 or g.241237.CDS.457) or g.241237.CDS.1262 or g.241237.CDS.2546 | -
Hydrolysis of Glycyl-L-tyrosine | Glycyl-L-tyrosine + H2O <=> Glycine + L-tyrosine | cytosol | - | (g.241237.CDS.457 or g.241237.CDS.2152) or g.241237.CDS.1262 or g.241237.CDS.2546 | -
Gly-Cys aminopeptidase | Gly-Cys + H2O => L-cysteine + Glycine | cytosol | - | (g.241237.CDS.2152 or g.241237.CDS.457) or g.241237.CDS.1262 or g.241237.CDS.2546 | -